Pathway: Degradation of aromatic compounds - Leeuwenhoekiella palythoae
KEGG pathway lpal01220
Organism: Leeuwenhoekiella palythoae (Prokaryotes > Bacteria > Bacteroidota > Leeuwenhoekiella)
The steps and any description are KEGG's general ones. This genome's genes are matched to them by orthology.
Only part of this genome's gene assignments is listed here.
Class: Pathway map

[Reactions]
  3,4-Dihydroxybenzoate => 3-Carboxy-cis,cis-muconate. 3,4-Dihydroxybenzoate + Oxygen <=> 3-Carboxy-cis,cis-muconate (R01631, EC 1.13.11.3). Catalysed by protocatechuate 3,4-dioxygenase, beta subunit: LDL79_04515.
